Nitrogen cycle - Ectopseudomonas toyotomiensis
KEGG pathway pty01310
Organism: Ectopseudomonas toyotomiensis (Prokaryotes > Bacteria > other Gammaproteobacteria > Ectopseudomonas)
Derived from the reference map by orthology, which does not show that the pathway is active here.
Class: Pathway map

This map is essentially the same as map00910 Nitrogen metabolism, but an emphasis here is how chemical compounds are transformed as a biogeochemical cycle and how different microorganisms are involved in specific transformation processes represented by KEGG module M numbers. They include: nitrogen fixation of converting atmospheric nitrogen to ammonia by diazotrophs, such as Rhizobium and Klebsiella, nitrification or oxidation of ammonia to nitrite and nitrate by denitrifying bacteria, such as Nitrosospira, denitrification or reduction of nitrate ultimately to molecular nitrogen by denitrifying bacteria, such as Pseudomonas, dissimilatory nitrate reduction from nitrate to ammonia by many bacteria including Enterobacteria, and annamox or anaerobic ammonium oxidation for conversion of nitrite and ammonium ion directly to molecular nitrogen by certain Planctomycetota. In the nitrogen cycle, eukaryotes are involved only in the energy-consuming assimilatory nitrate reduction. More details of organism groups responsible for each transformation step can be viewed from Taxonomy mapping.

Assimilatory nitrate reduction, nitrate => ammonia (module M00531, complete in this genome)
1) Nitrate => Nitrite. Nitrite + Acceptor + H2O <=> Nitrate + Reduced acceptor (R00798, EC 1.7.99.-). Catalysed by assimilatory nitrate reductase catalytic subunit: JWV26_22650.
2) Nitrite => Ammonia. Ammonia + 3 NAD+ + 2 H2O <=> Nitrite + 3 NADH + 3 H+ (R00787, EC 1.7.1.4). Catalysed by nitrite reductase [NAD(P)H] small subunit: nirD (JWV26_22645); nitrite reductase [NAD(P)H] large subunit: JWV26_22640. Alternatively: Ammonia + 3 NADP+ + 2 H2O <=> Nitrite + 3 NADPH + 3 H+ (R00789, EC 1.7.1.4). Catalysed by nitrite reductase [NAD(P)H] small subunit: nirD; nitrite reductase [NAD(P)H] large subunit: JWV26_22640.

Modules complete in this genome
- Assimilatory nitrate reduction, nitrate => ammonia (M00531)
